One subsystem of Carnobacterium_maltaromaticum_S41_bc36__testmultiplegenomes.RAST.fbamodel (TheMEMOLab/SalmonMicrobialGenomeAtlas_SMGA), a genome-scale metabolic model of Carnobacterium maltaromaticum: 9 reactions and 9 genes.
The model file names no subsystems; reactions are grouped by the subsystem or pathway that their identifiers have in BiGG, VMH, KEGG or MetaCyc, so a group may be only a fragment of its pathway.

1. 5-methyltetrahydrofolate:NADP+ oxidoreductase, EC 1.5.1.20
   NADP + 5-Methyltetrahydrofolate <-> NADPH + H+ + 5-10-Methylenetetrahydrofolate  (cytosol_0)
   Genes: Carnobacterium_maltaromaticum_S41_bc36__testmultiplegenomes.RAST.CDS.1256 or Carnobacterium_maltaromaticum_S41_bc36__testmultiplegenomes.RAST.CDS.1257

2. 5,10-methylenetetrahydrofolate:NADP+ oxidoreductase, EC 1.5.1.5
   NADP + 5-10-Methylenetetrahydrofolate <-> NADPH + 5-10-Methenyltetrahydrofolate  (cytosol_0)
   Genes: Carnobacterium_maltaromaticum_S41_bc36__testmultiplegenomes.RAST.CDS.2458

3. 5,10-Methenyltetrahydrofolate 5-hydrolase(decyclizing), EC 3.5.4.9
   H2O + 5-10-Methenyltetrahydrofolate <-> H+ + 10-Formyltetrahydrofolate  (cytosol_0)
   Genes: Carnobacterium_maltaromaticum_S41_bc36__testmultiplegenomes.RAST.CDS.2458

4. rxn03005, EC 2.1.2.2
   2 H+ + Tetrahydrofolate + N-Formyl-GAR <-> H2O + 5-10-Methenyltetrahydrofolate + GAR  (cytosol_0)
   Genes: Carnobacterium_maltaromaticum_S41_bc36__testmultiplegenomes.RAST.CDS.2878

5. S Aminomethyldihydrolipoylprotein 6S tetrahydrofolate aminomethyltransferase ammonia forming, EC 2.1.2.10
   H2O + 5-10-Methenyltetrahydrofolate <-> H+ + 5-Formyltetrahydrofolate  (cytosol_0)
   Genes: Carnobacterium_maltaromaticum_S41_bc36__testmultiplegenomes.RAST.CDS.929

6. 5-Formyltetrahydrofolate cyclo-ligase (ADP-forming), EC 6.3.3.2
   ATP + 5-Formyltetrahydrofolate -> ADP + Phosphate + 5-10-Methenyltetrahydrofolate  (cytosol_0)
   Genes: Carnobacterium_maltaromaticum_S41_bc36__testmultiplegenomes.RAST.CDS.2350

7. Formate:tetrahydrofolate ligase (ADP-forming), EC 6.3.4.3
   ATP + Formate + Tetrahydrofolate -> ADP + Phosphate + 10-Formyltetrahydrofolate  (cytosol_0)
   Genes: Carnobacterium_maltaromaticum_S41_bc36__testmultiplegenomes.RAST.CDS.1815 or Carnobacterium_maltaromaticum_S41_bc36__testmultiplegenomes.RAST.CDS.1816

8. 5,6,7,8-Tetrahydrofolate:NADP+ oxidoreductase, EC 1.5.1.3
   NADP + Tetrahydrofolate <-> NADPH + H+ + Dihydrofolate  (cytosol_0)
   Genes: Carnobacterium_maltaromaticum_S41_bc36__testmultiplegenomes.RAST.CDS.1826

9. Dihydrofolate:NADP+ oxidoreductase, EC 1.5.1.3
   NADP + Dihydrofolate <-> NADPH + H+ + Folate  (cytosol_0)
   Genes: Carnobacterium_maltaromaticum_S41_bc36__testmultiplegenomes.RAST.CDS.1826

Genes: Carnobacterium_maltaromaticum_S41_bc36__testmultiplegenomes.RAST.CDS.1256, Carnobacterium_maltaromaticum_S41_bc36__testmultiplegenomes.RAST.CDS.1257, Carnobacterium_maltaromaticum_S41_bc36__testmultiplegenomes.RAST.CDS.2458, Carnobacterium_maltaromaticum_S41_bc36__testmultiplegenomes.RAST.CDS.2350, Carnobacterium_maltaromaticum_S41_bc36__testmultiplegenomes.RAST.CDS.1815, Carnobacterium_maltaromaticum_S41_bc36__testmultiplegenomes.RAST.CDS.1816, Carnobacterium_maltaromaticum_S41_bc36__testmultiplegenomes.RAST.CDS.2878, Carnobacterium_maltaromaticum_S41_bc36__testmultiplegenomes.RAST.CDS.929, Carnobacterium_maltaromaticum_S41_bc36__testmultiplegenomes.RAST.CDS.1826

Subsystem: One carbon pool by folate